One subsystem of Path2Models BMID000000141878, a genome-scale metabolic model of Vibrio cholerae serotype O1 (strain ATCC 39541 / Ogawa 395 / O395): 6 reactions and 4 genes.
The model assigns no subsystems; reactions are grouped by the KEGG pathway of their KEGG reaction, so a group may be only a fragment of its pathway. Arrows are two-way because the pipeline did not curate directions.

- AMP + a [lipoyl-carrier protein] N6-lipoyl-L-lysine ⇌ lipoyl-AMP(1-) + apoprotein in the intracellular. R07771 (EC 2.7.7.63), encoded by VC0395_A1000.
- H(+) + lipoate + ATP ⇌ diphosphate(3-) + lipoyl-AMP(1-) in the intracellular. ATP:lipoate adenylyltransferase (EC 2.7.7.63), encoded by VC0395_A1000 or MetaCyc_GI4W_1090_MONOMER.
- holo-[acyl-carrier protein] + a [lipoyl-carrier protein] N6-lipoyl-L-lysine ⇌ Lipoyl-[acp] + apoprotein in the intracellular. lipoyl-[acp]:protein N6-lipoyltransferase (EC 2.3.1.181), encoded by VC0395_A0468.
- 2 5'-deoxyadenosine + 2 L-methionine zwitterion + Lipoyl-[acp] ⇌ 2 S-adenosyl-L-methionine + 2 a sulfur acceptor + octanoyl-[acyl-carrier protein] in the intracellular. octanoyl-[acp]:sulfur sulfurtransferase (EC 2.8.1.8), encoded by VC0395_A0467.
- 2 5'-deoxyadenosine + 2 L-methionine zwitterion + a [lipoyl-carrier protein] N6-lipoyl-L-lysine ⇌ 2 S-adenosyl-L-methionine + Protein N6-(octanoyl)lysine + 2 a sulfur acceptor in the intracellular. protein N6-(octanoyl)lysine:sulfur sulfurtransferase (EC 2.8.1.8), encoded by VC0395_A0467.
- apoprotein + octanoyl-[acyl-carrier protein] ⇌ Protein N6-(octanoyl)lysine + holo-[acyl-carrier protein] in the intracellular. octanoyl-[acp]:protein N6-octanoyltransferase (EC 2.3.1.181), encoded by VC0395_A0468.

Subsystem: Lipoic acid metabolism